iEZ481_Glc (JuBiotech/Supplement_to_Heinzel_et_al._MaxEnt_2024): Pyruvate Metabolism
Organism: an organism or community that the file does not name
3 reactions and 3 genes.

1. pta
   3 h + pi + accoa ⇌ actp + coa  (cytoplasm)
   Genes: pta

2. ackA
   h + atp + ac → adp + actp  (cytoplasm)
   Genes: ackA

3. fdhF
   nad + for → h + nadh + co2  (cytoplasm)
   Genes: fdhF